A KEGG organism pathway
Organism: Mycobacterium ulcerans (Prokaryotes > Bacteria > Actinomycetota > Mycobacterium) (part 4 of 8)
The steps and any description are KEGG's general ones. This genome's genes are matched to them by orthology.

[Reaction sequence 46]
Step 2: Geranyl diphosphate + Isopentenyl diphosphate <=> trans,trans-Farnesyl diphosphate. Geranyl diphosphate + Isopentenyl diphosphate <=> Diphosphate + trans,trans-Farnesyl diphosphate (R02003, EC 2.5.1.10). Catalysed by geranylgeranyl diphosphate synthase, type I: crtE, idsB, idsA2.
Step 3: trans,trans-Farnesyl diphosphate + Isopentenyl diphosphate <=> Geranylgeranyl diphosphate. trans,trans-Farnesyl diphosphate + Isopentenyl diphosphate <=> Diphosphate + Geranylgeranyl diphosphate (R02061, EC 2.5.1.29). Catalysed by geranylgeranyl diphosphate synthase, type I: crtE, idsB, idsA2.

[Reaction sequence 47]
Step 1: L-Glutamate <=> L-Glutamyl 5-phosphate. ATP + L-Glutamate <=> ADP + L-Glutamyl 5-phosphate (R00239, EC 2.7.2.11). Catalysed by glutamate 5-kinase: proB (MUL_3711).
Step 2: L-Glutamyl 5-phosphate <=> L-Glutamate 5-semialdehyde. L-Glutamate 5-semialdehyde + Orthophosphate + NADP+ <=> L-Glutamyl 5-phosphate + NADPH + H+ (R03313, EC 1.2.1.41). Catalysed by glutamate-5-semialdehyde dehydrogenase: proA (MUL_3696).
Step 3: L-Glutamate 5-semialdehyde <=> (S)-1-Pyrroline-5-carboxylate. L-Glutamate 5-semialdehyde <=> (S)-1-Pyrroline-5-carboxylate + H2O (R03314). Non-enzymatic.
Step 4: (S)-1-Pyrroline-5-carboxylate <=> L-Proline. Reaction R01251 (proC), as in step 3 of reaction sequence 44.

[Reaction sequence 48]
Step 1: Propanoyl-CoA <=> (S)-Methylmalonyl-CoA. ATP + Propanoyl-CoA + HCO3- <=> ADP + Orthophosphate + (S)-Methylmalonyl-CoA (R01859, EC 6.4.1.3). Catalysed by propionyl-CoA carboxylase alpha subunit: accA2 (MUL_4706); acetyl-CoA/propionyl-CoA/long-chain acyl-CoA carboxylase, biotin carboxylase, biotin carboxyl carrier protein: accA3; acetyl-CoA/propionyl-CoA carboxylase carboxyl transferase subunit: accD6; propionyl-CoA/long-chain acyl-CoA carboxylase carboxyl transferase subunit: accD5; acyl-CoA carboxylase epsilon subunit: MUL_2633.
Step 2: (S)-Methylmalonyl-CoA <=> (R)-Methylmalonyl-CoA. (R)-Methylmalonyl-CoA <=> (S)-Methylmalonyl-CoA (R02765, EC 5.1.99.1). Catalysed by methylmalonyl-CoA/ethylmalonyl-CoA epimerase: gloA_1 (MUL_3939).
Step 3: (R)-Methylmalonyl-CoA <=> Succinyl-CoA (R00833, EC 5.4.99.2). Catalysed by methylmalonyl-CoA mutase: mutA (MUL_1505), mutB (MUL_1506); methylmalonyl-CoA mutase, N-terminal domain: mcmA2a (MUL_0367); methylmalonyl-CoA mutase, C-terminal domain: mcmA2b (MUL_0366).

[Reaction sequence 49]
Step 1: Pyruvate + Thiamin diphosphate => 2-(alpha-Hydroxyethyl)thiamine diphosphate. Pyruvate + Thiamin diphosphate <=> 2-(alpha-Hydroxyethyl)thiamine diphosphate + CO2 (R00014, EC 1.2.4.1, 2.2.1.6). Catalysed by pyruvate dehydrogenase E1 component: aceE (MUL_1308), aceE_1 (MUL_3912); acetolactate synthase I/II/III large subunit: ilvB1_2, ilvB1, ilvB1_1, ilvX; acetolactate synthase I/III small subunit: ilvN.
Step 2: 2-(alpha-Hydroxyethyl)thiamine diphosphate + Enzyme N6-(lipoyl)lysine <=> [Dihydrolipoyllysine-residue acetyltransferase] S-acetyldihydrolipoyllysine + Thiamin diphosphate (R03270, EC 1.2.4.1). Catalysed by pyruvate dehydrogenase E1 component: aceE, aceE_1.
Step 3: [Dihydrolipoyllysine-residue acetyltransferase] S-acetyldihydrolipoyllysine => Acetyl-CoA + Enzyme N6-(dihydrolipoyl)lysine. Acetyl-CoA + Enzyme N6-(dihydrolipoyl)lysine <=> CoA + [Dihydrolipoyllysine-residue acetyltransferase] S-acetyldihydrolipoyllysine (R02569, EC 2.3.1.12). Catalysed by pyruvate dehydrogenase E2 component (dihydrolipoyllysine-residue acetyltransferase): sucB (MUL_3575).
- Alternative to steps 1-3: Pyruvate <=> Acetyl-CoA. Pyruvate + CoA + NAD+ <=> Acetyl-CoA + CO2 + NADH + H+ (R00209, EC 1.2.1.104). Catalysed by pyruvate dehydrogenase E1 component: aceE, aceE_1; dihydrolipoyl dehydrogenase: lpd; pyruvate dehydrogenase E2 component (dihydrolipoyllysine-residue acetyltransferase): sucB. Alternatively: 2 Reduced ferredoxin + Acetyl-CoA + CO2 + 2 H+ <=> 2 Oxidized ferredoxin + Pyruvate + CoA (R01196, EC 1.2.7.11). Catalysed by 2-oxoglutarate/2-oxoacid ferredoxin oxidoreductase subunit alpha: porA; 2-oxoglutarate/2-oxoacid ferredoxin oxidoreductase subunit beta: porB.
Step 4: Enzyme N6-(dihydrolipoyl)lysine <=> Enzyme N6-(lipoyl)lysine. Reaction R07618 (lpd), as in step 6 of reaction sequence 4.

[Reaction sequence 50]
Step 1: Phosphatidate <=> CDP-diacylglycerol. CTP + Phosphatidate <=> Diphosphate + CDP-diacylglycerol (R01799, EC 2.7.7.41). Catalysed by phosphatidate cytidylyltransferase: cdsA (MUL_2076).
Step 2: CDP-diacylglycerol <=> Phosphatidylserine. CDP-diacylglycerol + L-Serine <=> CMP + Phosphatidylserine (R01800, EC 2.7.8.8). Catalysed by CDP-diacylglycerol---serine O-phosphatidyltransferase: pssA (MUL_1385).
Step 3: Phosphatidylserine <=> Phosphatidylethanolamine. Phosphatidylserine <=> Phosphatidylethanolamine + CO2 (R02055, EC 4.1.1.65). Catalysed by phosphatidylserine decarboxylase: psd (MUL_1386).

[Reaction sequence 51]
Step 1: D-Fructose 6-phosphate <=> D-Mannose 6-phosphate. D-Mannose 6-phosphate <=> D-Fructose 6-phosphate (R00772, EC 5.3.1.8). Catalysed by mannose-6-phosphate isomerase: manA (MUL_2600).
Step 2: D-Mannose 6-phosphate <=> D-Mannose 1-phosphate (R01818, EC 5.4.2.8). Catalysed by phosphomannomutase: pmmA (MUL_2602), pmmB (MUL_2674).
Step 3: D-Mannose 1-phosphate <=> GDP-mannose. GTP + D-Mannose 1-phosphate <=> Diphosphate + GDP-mannose (R00885, EC 2.7.7.13). Catalysed by mannose-1-phosphate guanylyltransferase: manB (MUL_2610).

[Reaction sequence 52]
Step 1: L-Serine <=> O-Acetyl-L-serine. L-Serine + Acetyl-CoA <=> O-Acetyl-L-serine + CoA (R00586, EC 2.3.1.30). Catalysed by serine O-acetyltransferase: cysE (MUL_1464), cysE_1 (MUL_4655).
Step 2: O-Acetyl-L-serine + Hydrogen sulfide <=> L-Cysteine. O-Acetyl-L-serine + Hydrogen sulfide <=> L-Cysteine + Acetate (R00897, EC 2.5.1.47). Catalysed by cysteine synthase: cysK1 (MUL_1465), cysK (MUL_4259).

[Reaction sequence 53 (genes listed for only part of it)]
Step 1: Acetyl-CoA <=> Pyruvate. Reaction R01196 (porA, porB), as in the alternative to steps 1-3 of reaction sequence 49.
Step 2: Pyruvate <=> Phosphoenolpyruvate. ATP + Pyruvate + Orthophosphate <=> AMP + Phosphoenolpyruvate + Diphosphate (R00206, EC 2.7.9.1). Catalysed by pyruvate, orthophosphate dikinase: ppdK (MUL_0141).
Step 3: Phosphoenolpyruvate <=> Oxaloacetate. Orthophosphate + Oxaloacetate <=> H2O + Phosphoenolpyruvate + CO2 (R00345, EC 4.1.1.31). Catalysed by phosphoenolpyruvate carboxylase: MUL_1836.
- Alternative to steps 2-3: Pyruvate <=> Oxaloacetate. ATP + Pyruvate + HCO3- <=> ADP + Orthophosphate + Oxaloacetate (R00344, EC 6.4.1.1). Catalysed by pyruvate carboxylase: pca (MUL_1992).
Step 4: Oxaloacetate <=> (S)-Malate. Reaction R00342 (mdh), as in step 10 of reaction sequence 4.
Step 5: (S)-Malate <=> Fumarate. Reaction R01082 (fum), as in step 9 of reaction sequence 4.
Step 6: Fumarate <=> Succinate. Reaction R02164 (sdhA_1, sdhA, sdhB_1, sdhB, sdhC, sdhD), as in step 8 of reaction sequence 4.
Step 7: Succinate <=> Succinyl-CoA. Reaction R00405 (sucD, sucC), as in step 7 of reaction sequence 4.
Step 8: Succinyl-CoA <=> 2-Oxoglutarate. Reaction R01197 (porA, porB), as in the alternative to steps 4-5 of reaction sequence 4.
Step 9: 2-Oxoglutarate <=> Isocitrate. Reaction R00267 (icd2), as in step 3 of reaction sequence 4.
Step 10: Isocitrate <=> cis-Aconitate. Reaction R01900 (acn), as in step 2 of reaction sequence 4.
Step 11: cis-Aconitate <=> Citrate. Reaction R01325 (acn), as in step 2 of reaction sequence 4.
Step 12: Citrate <=> (3S)-Citryl-CoA. Reaction R01322. No gene is listed for this step.
Step 13: (3S)-Citryl-CoA <=> Oxaloacetate + Acetyl-CoA. Reaction R00354. No gene is listed for this step.

[Reaction sequence 54 (genes listed for only part of it)]
Step 1: GTP <=> Formamidopyrimidine nucleoside triphosphate. GTP + H2O <=> Formamidopyrimidine nucleoside triphosphate (R00428, EC 3.5.4.16). Catalysed by GTP cyclohydrolase IA: folE_1 (MUL_2233), folE (MUL_4191).
Step 2: Formamidopyrimidine nucleoside triphosphate <=> 2,5-Diaminopyrimidine nucleoside triphosphate. Formamidopyrimidine nucleoside triphosphate + H2O <=> 2,5-Diaminopyrimidine nucleoside triphosphate + Formate (R05046, EC 3.5.4.16). Catalysed by GTP cyclohydrolase IA: folE_1, folE.
Step 3: 2,5-Diaminopyrimidine nucleoside triphosphate <=> 2,5-Diamino-6-(5'-triphosphoryl-3',4'-trihydroxy-2'-oxopentyl)-amino-4-oxopyrimidine (R05048, EC 3.5.4.16). Catalysed by GTP cyclohydrolase IA: folE_1, folE.
Step 4: 2,5-Diamino-6-(5'-triphosphoryl-3',4'-trihydroxy-2'-oxopentyl)-amino-4-oxopyrimidine <=> 7,8-Dihydroneopterin 3'-triphosphate. 7,8-Dihydroneopterin 3'-triphosphate + H2O <=> 2,5-Diamino-6-(5'-triphosphoryl-3',4'-trihydroxy-2'-oxopentyl)-amino-4-oxopyrimidine (R04639, EC 3.5.4.16). Catalysed by GTP cyclohydrolase IA: folE_1, folE.
Step 5: 7,8-Dihydroneopterin 3'-triphosphate <=> Dihydroneopterin phosphate. Reaction R04638. No gene is listed for this step.
Step 6: Dihydroneopterin phosphate <=> 7,8-Dihydroneopterin. Reaction R04621. No gene is listed for this step.
Step 7: 7,8-Dihydroneopterin <=> 6-(Hydroxymethyl)-7,8-dihydropterin. 7,8-Dihydroneopterin <=> Glycolaldehyde + 6-(Hydroxymethyl)-7,8-dihydropterin (R03504, EC 4.1.2.25). Catalysed by 7,8-dihydroneopterin aldolase/epimerase/oxygenase: folB (MUL_4189).
Step 8: 6-(Hydroxymethyl)-7,8-dihydropterin <=> 6-Hydroxymethyl-7,8-dihydropterin diphosphate. ATP + 6-(Hydroxymethyl)-7,8-dihydropterin <=> AMP + 6-Hydroxymethyl-7,8-dihydropterin diphosphate (R03503, EC 2.7.6.3). Catalysed by 2-amino-4-hydroxy-6-hydroxymethyldihydropteridine diphosphokinase: folK (MUL_4188).
Step 9: From the product of step 7: 6-(Hydroxymethyl)-7,8-dihydropterin <=> Dihydropteroate. 6-(Hydroxymethyl)-7,8-dihydropterin + 4-Aminobenzoate <=> Dihydropteroate + H2O (R03066, EC 2.5.1.15). Catalysed by dihydropteroate synthase: folP2 (MUL_0958), folP1 (MUL_4190).
Step 10: From the product of step 8: 6-Hydroxymethyl-7,8-dihydropterin diphosphate <=> Dihydropteroate. 6-Hydroxymethyl-7,8-dihydropterin diphosphate + 4-Aminobenzoate <=> Diphosphate + Dihydropteroate (R03067, EC 2.5.1.15). Catalysed by dihydropteroate synthase: folP2, folP1.
Step 11: Dihydropteroate <=> Dihydrofolate. ATP + Dihydropteroate + L-Glutamate <=> ADP + Orthophosphate + Dihydrofolate (R02237, EC 6.3.2.12, 6.3.2.17). Catalysed by dihydrofolate synthase / folylpolyglutamate synthase: folC (MUL_3718).
Step 12: Dihydrofolate <=> Tetrahydrofolate. Tetrahydrofolate + NAD+ <=> Dihydrofolate + NADH + H+ (R00936, EC 1.5.1.3). Catalysed by dihydrofolate reductase: dfrA (MUL_2179). Alternatively: Tetrahydrofolate + NADP+ <=> Dihydrofolate + NADPH + H+ (R00939, EC 1.5.1.3). Catalysed by dihydrofolate reductase: dfrA.

[Reaction sequence 55]
Step 1: Uroporphyrinogen III <=> Precorrin 2. Reaction R03194 (cysG, hemD), as in step 6 of reaction sequence 17.
Step 2: Precorrin 2 <=> Precorrin 3A. S-Adenosyl-L-methionine + Precorrin 2 <=> S-Adenosyl-L-homocysteine + Precorrin 3A + H+ (R03948, EC 2.1.1.130). Catalysed by precorrin-2 C20-methyltransferase / precorrin-3B C17-methyltransferase: cobI (MUL_2290).
Step 3: Precorrin 3A <=> Precorrin 3B. Precorrin 3A + Oxygen + NADH + H+ <=> Precorrin 3B + NAD+ + H2O (R05217, EC 1.14.13.83). Catalysed by precorrin-3B synthase: MUL_2288.
Step 4: Precorrin 3B <=> Precorrin 4. S-Adenosyl-L-methionine + Precorrin 3B <=> S-Adenosyl-L-homocysteine + Precorrin 4 (R05180, EC 2.1.1.131). Catalysed by precorrin-2 C20-methyltransferase / precorrin-3B C17-methyltransferase: cobI.
Step 5: Precorrin 4 <=> Precorrin 5. S-Adenosyl-L-methionine + Precorrin 4 <=> S-Adenosyl-L-homocysteine + Precorrin 5 (R05181, EC 2.1.1.133). Catalysed by precorrin-4/cobalt-precorrin-4 C11-methyltransferase: cobM (MUL_2297).
Step 6: Precorrin 5 <=> Precorrin 6X. Precorrin 6X + Acetate + S-Adenosyl-L-homocysteine <=> Precorrin 5 + S-Adenosyl-L-methionine + H2O (R05219, EC 2.1.1.152). Catalysed by precorrin-6A synthase: MUL_4422.
Step 7: Precorrin 6X <=> Precorrin 6Y. Precorrin 6Y + NADP+ <=> Precorrin 6X + NADPH + H+ (R05150, EC 1.3.1.54). Catalysed by precorrin-6A/cobalt-precorrin-6A reductase: cobK (MUL_2296).
Step 8: Precorrin 6Y <=> Precorrin 8X. 2 S-Adenosyl-L-methionine + Precorrin 6Y <=> 2 S-Adenosyl-L-homocysteine + Precorrin 8X + CO2 (R05149, EC 2.1.1.132). Catalysed by precorrin-6B C5,15-methyltransferase / cobalt-precorrin-6B C5,C15-methyltransferase: cobL (MUL_2298).
Step 9: Precorrin 8X <=> Hydrogenobyrinate (R05177, EC 5.4.99.61). Catalysed by precorrin-8X/cobalt-precorrin-8 methylmutase: cobH (MUL_2289).
Step 10: Hydrogenobyrinate <=> Hydrogenobyrinate a,c diamide. Hydrogenobyrinate + 2 L-Glutamine + 2 ATP + 2 H2O <=> Hydrogenobyrinate a,c diamide + 2 Orthophosphate + 2 L-Glutamate + 2 ADP (R05224, EC 6.3.5.9). Catalysed by cobyrinic acid a,c-diamide synthase: cobB (MUL_2113).
Step 11: Hydrogenobyrinate a,c diamide <=> Cob(II)yrinate a,c diamide. Hydrogenobyrinate a,c diamide + Cobalt ion + ATP + H2O <=> Cob(II)yrinate a,c diamide + Orthophosphate + ADP + H+ (R05227, EC 6.6.1.2). Catalysed by cobaltochelatase CobN: cobN (MUL_2277).

[Reaction sequence 56 (genes listed for only part of it)]
Step 1: L-Glutamate <=> L-Glutamyl-tRNA(Glu). tRNA(Glu) + L-Glutamate + ATP <=> L-Glutamyl-tRNA(Glu) + Diphosphate + AMP (R05578, EC 6.1.1.17). Catalysed by glutamyl-tRNA synthetase: gltS (MUL_1957).
Step 2: L-Glutamyl-tRNA(Glu) <=> (S)-4-Amino-5-oxopentanoate. Reaction R04109 (hemA), as in step 1 of reaction sequence 15.
Step 3: (S)-4-Amino-5-oxopentanoate <=> 5-Aminolevulinate. Reaction R02272 (hemL), as in step 2 of reaction sequence 15.
Step 4: 5-Aminolevulinate <=> Porphobilinogen. Reaction R00036 (hemB), as in step 3 of reaction sequence 15.
Step 5: Porphobilinogen <=> Hydroxymethylbilane. Reaction R00084 (hemC), as in step 4 of reaction sequence 15.
Step 6: Hydroxymethylbilane <=> Uroporphyrinogen III. Reaction R03165 (MUL_1183, hemD), as in step 5 of reaction sequence 15.
Step 7: Uroporphyrinogen III <=> Coproporphyrinogen III. Reaction R03197 (hemE), as in step 6 of reaction sequence 15.
Step 8: Coproporphyrinogen III <=> Protoporphyrinogen IX. Reaction R03220 or R06895. No gene is listed for this step.
Step 9: Protoporphyrinogen IX <=> Protoporphyrin. Protoporphyrinogen IX + 3 Oxygen <=> Protoporphyrin + 3 Hydrogen peroxide (R03222, EC 1.3.3.4). Catalysed by protoporphyrinogen/coproporphyrinogen III oxidase: hemY.
Step 10: Protoporphyrin <=> Heme. Protoporphyrin + Fe2+ <=> Heme + 2 H+ (R00310, EC 4.98.1.1). Catalysed by protoporphyrin/coproporphyrin ferrochelatase: hemZ.

[Reaction sequence 57 (genes listed for only part of it)]
Step 1: GTP <=> 2,5-Diamino-6-(5-phospho-D-ribosylamino)pyrimidin-4(3H)-one. GTP + 4 H2O <=> Formate + 2,5-Diamino-6-(5-phospho-D-ribosylamino)pyrimidin-4(3H)-one + 2 Orthophosphate (R00425, EC 3.5.4.25). Catalysed by 3,4-dihydroxy 2-butanone 4-phosphate synthase / GTP cyclohydrolase II: ribA2 (MUL_1809), ribA1 (MUL_2886).
Step 2: 2,5-Diamino-6-(5-phospho-D-ribosylamino)pyrimidin-4(3H)-one <=> 5-Amino-6-(5'-phosphoribosylamino)uracil. 2,5-Diamino-6-(5-phospho-D-ribosylamino)pyrimidin-4(3H)-one + H2O <=> 5-Amino-6-(5'-phosphoribosylamino)uracil + Ammonia (R03459, EC 3.5.4.26). Catalysed by diaminohydroxyphosphoribosylaminopyrimidine deaminase / 5-amino-6-(5-phosphoribosylamino)uracil reductase: ribG (MUL_1805).
Step 3: 5-Amino-6-(5'-phosphoribosylamino)uracil <=> 5-Amino-6-(5'-phospho-D-ribitylamino)uracil. 5-Amino-6-(5'-phospho-D-ribitylamino)uracil + NADP+ <=> 5-Amino-6-(5'-phosphoribosylamino)uracil + NADPH + H+ (R03458, EC 1.1.1.193). Catalysed by diaminohydroxyphosphoribosylaminopyrimidine deaminase / 5-amino-6-(5-phosphoribosylamino)uracil reductase: ribG.
Step 4: 5-Amino-6-(5'-phospho-D-ribitylamino)uracil <=> 5-Amino-6-(1-D-ribitylamino)uracil. Reaction R07280. No gene is listed for this step.
Step 5: New starting compound: D-Ribulose 5-phosphate <=> L-3,4-Dihydroxybutan-2-one 4-phosphate. D-Ribulose 5-phosphate <=> L-3,4-Dihydroxybutan-2-one 4-phosphate + Formate (R07281, EC 4.1.99.12). Catalysed by 3,4-dihydroxy 2-butanone 4-phosphate synthase / GTP cyclohydrolase II: ribA2, ribA1.
Step 6: 5-Amino-6-(1-D-ribitylamino)uracil + L-3,4-Dihydroxybutan-2-one 4-phosphate <=> 6,7-Dimethyl-8-(D-ribityl)lumazine. 5-Amino-6-(1-D-ribitylamino)uracil + L-3,4-Dihydroxybutan-2-one 4-phosphate <=> 6,7-Dimethyl-8-(D-ribityl)lumazine + 2 H2O + Orthophosphate (R04457, EC 2.5.1.78). Catalysed by 6,7-dimethyl-8-ribityllumazine synthase: ribH (MUL_1810).
Step 7: 6,7-Dimethyl-8-(D-ribityl)lumazine <=> Riboflavin. 2 6,7-Dimethyl-8-(D-ribityl)lumazine <=> Riboflavin + 5-Amino-6-(1-D-ribitylamino)uracil (R00066, EC 2.5.1.9). Catalysed by riboflavin synthase: ribC (MUL_1808).
Step 8: Riboflavin <=> FMN. ATP + Riboflavin <=> ADP + FMN (R00549, EC 2.7.1.26). Catalysed by riboflavin kinase / FMN adenylyltransferase: ribF (MUL_2146).
Step 9: FMN <=> FAD. ATP + FMN <=> Diphosphate + FAD (R00161, EC 2.7.7.2). Catalysed by riboflavin kinase / FMN adenylyltransferase: ribF.

[Reaction sequence 58 (genes listed for only part of it)]
Step 1: L-Leucine <=> 4-Methyl-2-oxopentanoate. L-Leucine + 2-Oxoglutarate <=> 4-Methyl-2-oxopentanoate + L-Glutamate (R01090, EC 2.6.1.42). Catalysed by branched-chain amino acid aminotransferase: ilvE.
Step 2: 4-Methyl-2-oxopentanoate + Enzyme N6-(lipoyl)lysine => [Dihydrolipoyllysine-residue (2-methylpropanoyl)transferase] S-(3-methylbutanoyl)dihydrolipoyllysine. 4-Methyl-2-oxopentanoate + Thiamin diphosphate <=> 3-Methyl-1-hydroxybutyl-ThPP + CO2 (R07601, EC 1.2.4.4). Catalysed by 2-oxoisovalerate dehydrogenase E1 component subunit alpha: pdhA (MUL_3775); 2-oxoisovalerate dehydrogenase E1 component subunit beta: pdhB (MUL_3774). Then: 3-Methyl-1-hydroxybutyl-ThPP + Enzyme N6-(lipoyl)lysine <=> [Dihydrolipoyllysine-residue (2-methylpropanoyl)transferase] S-(3-methylbutanoyl)dihydrolipoyllysine + Thiamin diphosphate (R07602, EC 1.2.4.4). Catalysed by 2-oxoisovalerate dehydrogenase E1 component subunit alpha: pdhA; 2-oxoisovalerate dehydrogenase E1 component subunit beta: pdhB.
Step 3: [Dihydrolipoyllysine-residue (2-methylpropanoyl)transferase] S-(3-methylbutanoyl)dihydrolipoyllysine <=> 3-Methylbutanoyl-CoA + Enzyme N6-(dihydrolipoyl)lysine. 3-Methylbutanoyl-CoA + Enzyme N6-(dihydrolipoyl)lysine <=> CoA + [Dihydrolipoyllysine-residue (2-methylpropanoyl)transferase] S-(3-methylbutanoyl)dihydrolipoyllysine (R04097, EC 2.3.1.168). Catalysed by 2-oxoisovalerate dehydrogenase E2 component (dihydrolipoyl transacylase): pdhC (MUL_3773).
Step 4: Enzyme N6-(dihydrolipoyl)lysine <=> Enzyme N6-(lipoyl)lysine. Reaction R07618 (lpd), as in step 6 of reaction sequence 4.
Step 5: From the product of step 3: 3-Methylbutanoyl-CoA <=> 3-Methylcrotonyl-CoA. 3-Methylbutanoyl-CoA + FAD <=> 3-Methylcrotonyl-CoA + FADH2 (R04095, EC 1.3.8.4, 1.3.8.7). Catalysed by acyl-CoA dehydrogenase: fadE4, fadE23, MUL_2756, fadE1_1, fadE13, fadE1, fadE25_2; isovaleryl-CoA dehydrogenase: MUL_1705.
Step 6: 3-Methylcrotonyl-CoA <=> 3-Methylglutaconyl-CoA. ATP + 3-Methylcrotonyl-CoA + HCO3- <=> ADP + Orthophosphate + 3-Methylglutaconyl-CoA (R04138, EC 6.4.1.4). Catalysed by 3-methylcrotonyl-CoA carboxylase alpha subunit: accA1 (MUL_3779).
Step 7: 3-Methylglutaconyl-CoA <=> (S)-3-Hydroxy-3-methylglutaryl-CoA. Reaction R02085. No gene is listed for this step.
Step 8: (S)-3-Hydroxy-3-methylglutaryl-CoA <=> Acetoacetate. (S)-3-Hydroxy-3-methylglutaryl-CoA <=> Acetyl-CoA + Acetoacetate (R01360, EC 4.1.3.4). Catalysed by hydroxymethylglutaryl-CoA lyase: MUL_2447.

[Reaction sequence 59 (genes listed for only part of it)]
Step 1: Chorismate <=> Isochorismate (R01717, EC 5.4.4.2). Catalysed by isochorismate synthase: entC (MUL_2537).
Step 2: Isochorismate <=> 2-Succinyl-5-enolpyruvyl-6-hydroxy-3-cyclohexene-1-carboxylate. Isochorismate + 2-Oxoglutarate <=> 2-Succinyl-5-enolpyruvyl-6-hydroxy-3-cyclohexene-1-carboxylate + CO2 (R08165, EC 2.2.1.9). Catalysed by 2-succinyl-5-enolpyruvyl-6-hydroxy-3-cyclohexene-1-carboxylate synthase: menD (MUL_0654).
Step 3: 2-Succinyl-5-enolpyruvyl-6-hydroxy-3-cyclohexene-1-carboxylate <=> (1R,6R)-6-Hydroxy-2-succinylcyclohexa-2,4-diene-1-carboxylate. Reaction R08166. No gene is listed for this step.
Step 4: (1R,6R)-6-Hydroxy-2-succinylcyclohexa-2,4-diene-1-carboxylate <=> 2-Succinylbenzoate. 2-Succinylbenzoate + H2O <=> (1R,6R)-6-Hydroxy-2-succinylcyclohexa-2,4-diene-1-carboxylate (R04031, EC 4.2.1.113). Catalysed by o-succinylbenzoate synthase: menC (MUL_0652).
Step 5: 2-Succinylbenzoate <=> 2-Succinylbenzoyl-CoA. ATP + 2-Succinylbenzoate + CoA <=> AMP + Diphosphate + 2-Succinylbenzoyl-CoA (R04030, EC 6.2.1.26). Catalysed by o-succinylbenzoate---CoA ligase: menE (MUL_0641).
Step 6: 2-Succinylbenzoyl-CoA <=> 1,4-Dihydroxy-2-naphthoyl-CoA. 2-Succinylbenzoyl-CoA <=> 1,4-Dihydroxy-2-naphthoyl-CoA + H2O (R07263, EC 4.1.3.36). Catalysed by naphthoate synthase: menB (MUL_0648).
Step 7: 1,4-Dihydroxy-2-naphthoyl-CoA <=> 1,4-Dihydroxy-2-naphthoate. 1,4-Dihydroxy-2-naphthoyl-CoA + H2O <=> 1,4-Dihydroxy-2-naphthoate + CoA (R07262, EC 3.1.2.28). Catalysed by 1,4-dihydroxy-2-naphthoyl-CoA hydrolase: MUL_3032.
Step 8: 1,4-Dihydroxy-2-naphthoate + all-trans-Polyprenyl diphosphate <=> Demethylmenaquinol. all-trans-Polyprenyl diphosphate + 1,4-Dihydroxy-2-naphthoate <=> Demethylmenaquinol + Diphosphate + CO2 (R10757, EC 2.5.1.74). Catalysed by 1,4-dihydroxy-2-naphthoate polyprenyltransferase: menA (MUL_0633).
Step 9: Demethylmenaquinol <=> Menaquinol. Demethylmenaquinol + S-Adenosyl-L-methionine <=> Menaquinol + S-Adenosyl-L-homocysteine (R09736, EC 2.1.1.163). Catalysed by demethylmenaquinone methyltransferase / 2-methoxy-6-polyprenyl-1,4-benzoquinol methylase: menH (MUL_0660).

[Reaction sequence 60 (genes listed for only part of it)]
Step 1: Phosphoenolpyruvate + D-Erythrose 4-phosphate <=> 2-Dehydro-3-deoxy-D-arabino-heptonate 7-phosphate. Phosphoenolpyruvate + D-Erythrose 4-phosphate + H2O <=> 2-Dehydro-3-deoxy-D-arabino-heptonate 7-phosphate + Orthophosphate (R01826, EC 2.5.1.54). Catalysed by 3-deoxy-7-phosphoheptulonate synthase: aroG_1 (MUL_3533).
Step 2: 2-Dehydro-3-deoxy-D-arabino-heptonate 7-phosphate <=> 3-Dehydroquinate. 2-Dehydro-3-deoxy-D-arabino-heptonate 7-phosphate <=> 3-Dehydroquinate + Orthophosphate (R03083, EC 4.2.3.4). Catalysed by 3-dehydroquinate synthase: aroB (MUL_1761).
Step 3: 3-Dehydroquinate <=> 3-Dehydroshikimate. 3-Dehydroquinate <=> 3-Dehydroshikimate + H2O (R03084, EC 4.2.1.10). Catalysed by 3-dehydroquinate dehydratase II: aroD (MUL_1762).
Step 4: 3-Dehydroshikimate <=> Shikimate. Reaction R02413. No gene is listed for this step.
Step 5: Shikimate <=> Shikimate 3-phosphate. ATP + Shikimate <=> ADP + Shikimate 3-phosphate (R02412, EC 2.7.1.71). Catalysed by shikimate kinase: aroK (MUL_1760).
Step 6: Shikimate 3-phosphate <=> 5-O-(1-Carboxyvinyl)-3-phosphoshikimate. Phosphoenolpyruvate + Shikimate 3-phosphate <=> Orthophosphate + 5-O-(1-Carboxyvinyl)-3-phosphoshikimate (R03460, EC 2.5.1.19). Catalysed by 3-phosphoshikimate 1-carboxyvinyltransferase: aroA (MUL_2560).
Step 7: 5-O-(1-Carboxyvinyl)-3-phosphoshikimate <=> Chorismate. 5-O-(1-Carboxyvinyl)-3-phosphoshikimate <=> Chorismate + Orthophosphate (R01714, EC 4.2.3.5). Catalysed by chorismate synthase: aroF (MUL_1759).

[Reaction sequence 61]
Step 1: Chorismate <=> Anthranilate. Chorismate + Ammonia <=> Anthranilate + Pyruvate + H2O (R00985, EC 4.1.3.27). Catalysed by anthranilate synthase component I: trpE (MUL_1589). Alternatively: Chorismate + L-Glutamine <=> Anthranilate + Pyruvate + L-Glutamate (R00986, EC 4.1.3.27). Catalysed by anthranilate synthase component I: trpE.
Step 2: Anthranilate <=> N-(5-Phospho-D-ribosyl)anthranilate. N-(5-Phospho-D-ribosyl)anthranilate + Diphosphate <=> Anthranilate + 5-Phospho-alpha-D-ribose 1-diphosphate (R01073, EC 2.4.2.18). Catalysed by anthranilate phosphoribosyltransferase: trpD (MUL_3549).
Step 3: N-(5-Phospho-D-ribosyl)anthranilate <=> 1-(2-Carboxyphenylamino)-1-deoxy-D-ribulose 5-phosphate (R03509, EC 5.3.1.24). Catalysed by phosphoribosyl isomerase A: hisA.
Step 4: 1-(2-Carboxyphenylamino)-1-deoxy-D-ribulose 5-phosphate <=> Indoleglycerol phosphate. 1-(2-Carboxyphenylamino)-1-deoxy-D-ribulose 5-phosphate <=> Indoleglycerol phosphate + CO2 + H2O (R03508, EC 4.1.1.48). Catalysed by indole-3-glycerol phosphate synthase: trpC (MUL_1591).
Step 5: Indoleglycerol phosphate <=> L-Tryptophan. L-Serine + Indoleglycerol phosphate <=> L-Tryptophan + D-Glyceraldehyde 3-phosphate + H2O (R02722, EC 4.2.1.20). Catalysed by tryptophan synthase alpha chain: trpA (MUL_1593); tryptophan synthase beta chain: trpB (MUL_1592).

[Reaction sequence 62]
Step 1: L-Glutamine <=> Carbamoyl phosphate. Reaction R00575 (carB, carA), as in step 2 of reaction sequence 23.
Step 2: Carbamoyl phosphate <=> N-Carbamoyl-L-aspartate. Carbamoyl phosphate + L-Aspartate <=> Orthophosphate + N-Carbamoyl-L-aspartate (R01397, EC 2.1.3.2). Catalysed by aspartate carbamoyltransferase catalytic subunit: pyrB (MUL_1780).
Step 3: N-Carbamoyl-L-aspartate <=> (S)-Dihydroorotate. (S)-Dihydroorotate + H2O <=> N-Carbamoyl-L-aspartate (R01993, EC 3.5.2.3). Catalysed by dihydroorotase: pyrC (MUL_1781).
Step 4: (S)-Dihydroorotate <=> Orotate. (S)-Dihydroorotate + Quinone <=> Orotate + Hydroquinone (R01868, EC 1.3.5.2). Catalysed by dihydroorotate dehydrogenase: pyrD (MUL_2370).
Step 5: Orotate + 5-Phospho-alpha-D-ribose 1-diphosphate <=> Orotidine 5'-phosphate. Orotidine 5'-phosphate + Diphosphate <=> Orotate + 5-Phospho-alpha-D-ribose 1-diphosphate (R01870, EC 2.4.2.10). Catalysed by orotate phosphoribosyltransferase: pyrE (MUL_0123).
Step 6: Orotidine 5'-phosphate <=> UMP. Orotidine 5'-phosphate <=> UMP + CO2 (R00965, EC 4.1.1.23). Catalysed by orotidine-5'-phosphate decarboxylase: pyrF (MUL_1785).

[Reaction sequence 63]
Step 1: 5-Amino-6-(1-D-ribitylamino)uracil <=> 5-Amino-5-(4-hydroxybenzyl)-6-(D-ribitylimino)-5,6-dihydrouracil. 5-Amino-6-(1-D-ribitylamino)uracil + L-Tyrosine + S-Adenosyl-L-methionine <=> 5-Amino-5-(4-hydroxybenzyl)-6-(D-ribitylimino)-5,6-dihydrouracil + Iminoglycine + L-Methionine + 5'-Deoxyadenosine (R12161, EC 2.5.1.147). Catalysed by FO synthase: fbiC (MUL_1020).
Step 2: 5-Amino-5-(4-hydroxybenzyl)-6-(D-ribitylimino)-5,6-dihydrouracil <=> 7,8-Didemethyl-8-hydroxy-5-deazariboflavin. 5-Amino-5-(4-hydroxybenzyl)-6-(D-ribitylimino)-5,6-dihydrouracil + S-Adenosyl-L-methionine <=> 7,8-Didemethyl-8-hydroxy-5-deazariboflavin + Ammonia + L-Methionine + 5'-Deoxyadenosine (R12162, EC 4.3.1.32). Catalysed by FO synthase: fbiC.
Step 3: New starting compound: (2S)-2-Phospholactate <=> (2S)-Lactyl-2-diphospho-5'-guanosine. (2S)-2-Phospholactate + GTP <=> (2S)-Lactyl-2-diphospho-5'-guanosine + Diphosphate (R09397, EC 2.7.7.68). Catalysed by 2-phospho-L-lactate/phosphoenolpyruvate guanylyltransferase: MUL_1973.
Step 4: (2S)-Lactyl-2-diphospho-5'-guanosine + 7,8-Didemethyl-8-hydroxy-5-deazariboflavin <=> Coenzyme F420-0. 7,8-Didemethyl-8-hydroxy-5-deazariboflavin + (2S)-Lactyl-2-diphospho-5'-guanosine <=> Coenzyme F420-0 + GMP (R09398, EC 2.7.8.28). Catalysed by LPPG:FO 2-phospho-L-lactate transferase: fbiA (MUL_2606).
Step 5: Coenzyme F420-0 <=> Coenzyme F420-1. Coenzyme F420-0 + GTP + L-Glutamate <=> Coenzyme F420-1 + GDP + Orthophosphate (R09399, EC 6.3.2.31). Catalysed by dehydro coenzyme F420 reductase / coenzyme F420-0:L-glutamate ligase / coenzyme F420-1:gamma-L-glutamate ligase: fbiB (MUL_2607).
Step 6: Coenzyme F420-1 <=> Coenzyme F420. Coenzyme F420-1 + GTP + L-Glutamate <=> Coenzyme F420 + GDP + Orthophosphate (R09400, EC 6.3.2.34). Catalysed by dehydro coenzyme F420 reductase / coenzyme F420-0:L-glutamate ligase / coenzyme F420-1:gamma-L-glutamate ligase: fbiB.

[Reaction sequence 64 (genes listed for only part of it)]
Step 1: Acetyl-CoA <=> Acetoacetyl-CoA. Reaction R00238 (fadA3, fadA, MUL_0357, fadA2, MUL_3008, fadA4, ltp3, fadA5, fadA6_1, MUL_4717, fadA6_3, ltp1, fadA6_4, ltp1_1), as in step 28 of reaction sequence 2.
Step 2: Acetoacetyl-CoA + Acetyl-CoA <=> (S)-3-Hydroxy-3-methylglutaryl-CoA. Reaction R01978. No gene is listed for this step.
Step 3: (S)-3-Hydroxy-3-methylglutaryl-CoA <=> (R)-Mevalonate. (R)-Mevalonate + CoA + 2 NADP+ <=> (S)-3-Hydroxy-3-methylglutaryl-CoA + 2 NADPH + 2 H+ (R02082, EC 1.1.1.34). Catalysed by hydroxymethylglutaryl-CoA reductase (NADPH): MUL_3522.
Step 4: (R)-Mevalonate <=> (R)-5-Phosphomevalonate. ATP + (R)-Mevalonate <=> ADP + (R)-5-Phosphomevalonate (R02245, EC 2.7.1.36). Catalysed by mevalonate kinase: erg12 (MUL_3525).
Step 5: (R)-5-Phosphomevalonate <=> (R)-5-Diphosphomevalonate. ATP + (R)-5-Phosphomevalonate <=> ADP + (R)-5-Diphosphomevalonate (R03245, EC 2.7.4.2). Catalysed by phosphomevalonate kinase: MUL_3523.
Step 6: (R)-5-Diphosphomevalonate <=> Isopentenyl diphosphate. ATP + (R)-5-Diphosphomevalonate <=> ADP + Orthophosphate + Isopentenyl diphosphate + CO2 (R01121, EC 4.1.1.33). Catalysed by diphosphomevalonate decarboxylase: MUL_3524.
Step 7: Isopentenyl diphosphate <=> Dimethylallyl diphosphate. Reaction R01123 (idi2), as in step 8 of reaction sequence 14.

[Reaction sequence 65 (genes listed for only part of it)]
Step 1: Sulfur-carrier protein <=> Adenylyl-[sulfur-carrier protein]. Reaction R07459. No gene is listed for this step.
Step 2: Adenylyl-[sulfur-carrier protein] <=> Thiocarboxy-[sulfur-carrier protein]. Reaction R07461. No gene is listed for this step.
Step 3: New starting compound: Glycine <=> Iminoglycine. Glycine + Oxygen <=> Iminoglycine + Hydrogen peroxide (R07463, EC 1.4.3.19). Catalysed by glycine oxidase: thiO (MUL_2805).
Step 4: 1-Deoxy-D-xylulose 5-phosphate + Iminoglycine + Thiocarboxy-[sulfur-carrier protein] <=> 2-[(2R,5Z)-2-Carboxy-4-methylthiazol-5(2H)-ylidene]ethyl phosphate. 1-Deoxy-D-xylulose 5-phosphate + Iminoglycine + Thiocarboxy-[sulfur-carrier protein] <=> 2-[(2R,5Z)-2-Carboxy-4-methylthiazol-5(2H)-ylidene]ethyl phosphate + Sulfur-carrier protein + 2 H2O (R10247, EC 2.8.1.10). Catalysed by thiazole synthase: thiG (MUL_2803).
Step 5: 2-[(2R,5Z)-2-Carboxy-4-methylthiazol-5(2H)-ylidene]ethyl phosphate <=> 2-(2-Carboxy-4-methylthiazol-5-yl)ethyl phosphate. Reaction R09977. No gene is listed for this step.

This pathway is Metabolic pathways - Mycobacterium ulcerans.
KEGG pathway mul01100
